Cardiolipin Biosynthesis CL(18:4(6Z,9Z,12Z,15Z)/16:0/22:5(7Z,10Z,13Z,16Z,19Z)/18:0) (SMP0297308)

Organism: Mus musculus
Category: Metabolite Pathway / Metabolic

Reactions among these elements:
1. Dihydroxyacetone phosphate + NADH => Glycerol 3-phosphate + NAD; catalyst: Glycerol-3-phosphate dehydrogenase [NAD(+)], cytoplasmic (Gpd1)
2. Stearidonoyl-CoA + Glycerol 3-phosphate => Coenzyme A + LysoPA(18:4(6Z,9Z,12Z,15Z)/0:0); catalyst: Glycerol-3-phosphate acyltransferase (Gpam)

Proteins:
Glycerol-3-phosphate dehydrogenase [NAD(+)], cytoplasmic (Gpd1, P13707); Glycerol-3-phosphate dehydrogenase [NAD(+)], cytoplasmic (Gpd1, Q5DTS5); 1-Acyl-sn-glycerol-3-phosphate acyltransferase epsilon (Agpat5, Q9D1E8); 1-acyl-sn-glycerol-3-phosphate acyltransferase epsilon (Agpat5, Q8CGN6); Phosphatidate cytidylyltransferase 2 (Cds2, Q99L43); Phosphatidate cytidylyltransferase 2 (Cds2, Q6NSU1); CDP-diacylglycerol--glycerol-3-phosphate 3-phosphatidyltransferase, mitochondrial (Pgs1, Q8BHF7); CDP-diacylglycerol--glycerol-3-phosphate 3-phosphatidyltransferase, mitochondrial (Pgs1, Q8R4R7); Phosphatidylglycerophosphatase and protein-tyrosine phosphatase 1 (Ptpmt1, Q66GT5); Phosphatidylglycerophosphatase and protein-tyrosine phosphatase 1 (Ptpmt1, Q9D622); Glycerol-3-phosphate acyltransferase; Cardiolipin synthase

Genes in the diagram:
Gpam, Crls1

Metabolites:
CDP-DG(22:5(7Z,10Z,13Z,16Z,19Z)/18:0); Coenzyme A; Cytidine monophosphate; Cytidine triphosphate; Dihydroxyacetone phosphate; Glycerol 3-phosphate; Hydrogen Ion; LysoPA(18:4(6Z,9Z,12Z,15Z)/0:0); NAD; NADH; PA(18:4(6Z,9Z,12Z,15Z)/16:0); PG(16:0/16:0); Phosphate; Pyrophosphate; Stearidonoyl-CoA; Water

Summary:
Cardiolipin (CL) is an important component of the inner mitochondrial membrane where it constitutes about 20% of the total lipid composition. It is essential for the optimal function of numerous enzymes that are involved in mitochondrial energy metabolism (Wikipedia). Cardiolipin biosynthesis occurs mainly in the mitochondria, but there also exists an alternative synthesis route for CDP-diacylglycerol that takes place in the endoplasmic reticulum. This second route may supplement this pathway. All membrane-localized enzymes are coloured dark green in the image. First, dihydroxyacetone phosphate (or glycerone phosphate) from glycolysis is used by the cytosolic enzyme glycerol-3-phosphate dehydrogenase [NAD(+)] to synthesize sn-glycerol 3-phosphate. Second, the mitochondrial outer membrane enzyme glycerol-3-phosphate acyltransferase esterifies an acyl-group to the sn-1 position of sn-glycerol 3-phosphate to form 1-acyl-sn-glycerol 3-phosphate (lysophosphatidic acid or LPA). Third, the enzyme 1-acyl-sn-glycerol-3-phosphate acyltransferase converts LPA into phosphatidic acid (PA or 1,2-diacyl-sn-glycerol 3-phosphate) by esterifying an acyl-group to the sn-2 position of the glycerol backbone. PA is then transferred to the inner mitochondrial membrane to continue cardiolipin synthesis. Fourth, magnesium-dependent phosphatidate cytidylyltransferase catalyzes the conversion of PA into CDP-diacylglycerol. Fifth, CDP-diacylglycerol--glycerol-3-phosphate 3-phosphatidyltransferase synthesizes phosphatidylglycerophosphate (PGP). Sixth, phosphatidylglycerophosphatase and protein-tyrosine phosphatase dephosphorylates PGP to form phosphatidylglycerol (PG). Last, cardiolipin synthase catalyzes the synthesis of cardiolipin by transferring a phosphatidyl group from a second CDP-diacylglycerol to PG. It requires a divalent metal cation cofactor.

References:
PMID 3027100, PMID 3755721, PMID 3015943, PMID 1721057, PMID 16682971, PMID 16141072